One subsystem of filtered-Reactions.tbl (DriesClose/Validation-PaRMMoSaHN), a genome-scale metabolic model of an organism or community that the file does not name: 17 reactions and 6 genes.

1. Ethanol:NAD+ oxidoreductase, EC 1.1.1.1
   NAD + Ethanol <-> H+ + NADH + Acetaldehyde  (cytosol)
   Genes: OCPOBL_06535 or OCPOBL_15640
   KEGG R00754; MetaNetX MNXR95725

2. Glycerol:NAD+ oxidoreductase, EC 1.1.1.1
   NAD + Glycerol <-> H+ + NADH + D-Glyceraldehyde  (cytosol)
   Genes: OCPOBL_06535 or OCPOBL_15640 or OCPOBL_23490
   KEGG R01036; MetaNetX MNXR95709

3. Retinol:NAD+ oxidoreductase, EC 1.1.1.1
   NAD + Retinol <-> H+ + NADH + Retinal  (cytosol)
   Genes: OCPOBL_06535 or OCPOBL_15640
   KEGG R02124; MetaNetX MNXR103439

4. Propane-1,3-diol:NAD+ 1-oxidoreductase, EC 1.1.1.1
   H+ + NADH + Propanal <-> NAD + Optal  (cytosol)
   Genes: OCPOBL_06535 or OCPOBL_10960 or OCPOBL_14770 or OCPOBL_15640 or OCPOBL_18875
   KEGG R02377; MetaNetX MNXR95727

5. Phenylethylalcohol:NAD+ oxidoreductase, EC 1.1.1.1
   NAD + 2-phenylethanol <-> H+ + NADH + alpha-Tolualdehyde  (cytosol)
   Genes: OCPOBL_06535 or OCPOBL_15640
   KEGG R02611; MetaNetX MNXR95722

6. 4-Hydroxyphenylethanol:NAD+ oxidoreductase, EC 1.1.1.1
   NAD + Tyrosol <-> H+ + NADH + 4-Hydroxyphenylacetaldehyde  (cytosol)
   Genes: OCPOBL_06535 or OCPOBL_15640
   KEGG R04304; MetaNetX MNXR108795

7. rxn03282, EC 1.1.1.1
   NAD + 5beta-Cholestane-3alpha,7alpha,26-triol <-> H+ + NADH + 3alpha,7alpha-Dihydroxy-5beta-cholestan-26-al  (cytosol)
   Genes: OCPOBL_06535 or OCPOBL_15640
   KEGG R04805; MetaNetX MNXR109129

8. 3,4-Dihydroxyphenylethyleneglycol:NAD+ oxidoreductase, EC 1.1.1.1
   NAD + 3,4-Dihydroxyphenylethyleneglycol <-> H+ + NADH + 3,4-Dihydroxymandelaldehyde  (cytosol)
   Genes: OCPOBL_06535 or OCPOBL_15640
   KEGG R04880; MetaNetX MNXR94833

9. 3-Methylbutanol:NAD(P) oxidoreductase, EC 1.1.1.1
   NAD + Isoamyl alcohol <-> H+ + NADH + 3-Methylbutanal  (cytosol)
   Genes: OCPOBL_06535 or OCPOBL_15640
   MetaNetX MNXR95720

10. 1-hydroxymethylnaphthalene:NAD+ oxidoreductase, EC 1.1.1.1
   NAD + 1-Naphthalenemethanol <-> H+ + NADH + 1-Naphthaldehyde  (cytosol)
   Genes: OCPOBL_06535 or OCPOBL_15640
   KEGG R06917; MetaNetX MNXR110642

11. (2-naphthyl)methanol:NAD+ oxidoreductase, EC 1.1.1.1
   NAD + (2-Naphthyl)methanol <-> H+ + NADH + 2-Naphthaldehyde  (cytosol)
   Genes: OCPOBL_06535 or OCPOBL_15640
   KEGG R06927; MetaNetX MNXR110652

12. Trichloroethanol:NAD+ oxidoreductase, EC 1.1.1.1
   H+ + NADH + Chloral hydrate -> H2O + NAD + Trichloroethanol  (cytosol)
   Genes: OCPOBL_06535 or OCPOBL_15640
   KEGG R07105; MetaNetX MNXR110813

13. alcophosphamide:NAD+ oxidoreductase, EC 1.1.1.1
   H+ + NADH + Aldophosphamide <-> NAD + Alcophosphamide  (cytosol)
   Genes: OCPOBL_06535 or OCPOBL_15640
   KEGG R08281; MetaNetX MNXR111836

14. 2-phenyl-1,3-propanediol monocarbamate:NAD+ oxidoreductase, EC 1.1.1.1
   NAD + 2-Phenyl-1,3-propanediol monocarbamate <-> H+ + NADH + 3-Carbamoyl-2-phenylpropionaldehyde  (cytosol)
   Genes: OCPOBL_06535 or OCPOBL_15640
   KEGG R08306; MetaNetX MNXR111858

15. 4-hydroxy-5-phenyltetrahydro-1,3-oxazin-2-one:NAD+ oxidoreductase, EC 1.1.1.1
   NAD + 4-Hydroxy-5-phenyltetrahydro-1,3-oxazin-2-one <-> H+ + NADH + 5-Phenyl-1,3-oxazinane-2,4-dione  (cytosol)
   Genes: OCPOBL_06535 or OCPOBL_15640
   KEGG R08310; MetaNetX MNXR111862

16. trans-3-Chloro-2-propene-1-ol:NAD+ oxidoreductase, EC 1.1.1.1
   NAD + trans-3-Chloro-2-propene-1-ol <-> H+ + NADH + 3-Chloroallyl aldehyde  (cytosol)
   Genes: OCPOBL_06535 or OCPOBL_15640
   KEGG R05233; MetaNetX MNXR109409

17. cis-3-Chloro-2-propene-1-ol:NAD+ oxidoreductase, EC 1.1.1.1
   NAD + cis-3-Chloro-2-propene-1-ol <-> H+ + NADH + cis-3-Chloroallyl aldehyde  (cytosol)
   Genes: OCPOBL_06535 or OCPOBL_15640
   KEGG R05234; MetaNetX MNXR109410

Genes: OCPOBL_06535, OCPOBL_15640, OCPOBL_23490, OCPOBL_10960, OCPOBL_14770, OCPOBL_18875

Subsystem: acetaldehyde biosynthesis I